One subsystem of Path2Models BMID000000142488, a genome-scale metabolic model of Thioalkalivibrio nitratireducens (strain DSM 14787 / UNIQEM 213 / ALEN2): 6 reactions and 3 genes.
The model assigns no subsystems; reactions are grouped by the KEGG pathway of their KEGG reaction, so a group may be only a fragment of its pathway. Arrows are two-way because the pipeline did not curate directions.

reaction | equation | compartment | EC | gene rule | PMID
R07771 | AMP + a [lipoyl-carrier protein] N6-lipoyl-L-lysine ⇌ lipoyl-AMP(1-) + apoprotein | intracellular | 2.7.7.63 | TVNIR_1885 | -
ATP:lipoate adenylyltransferase | H(+) + lipoate + ATP ⇌ diphosphate(3-) + lipoyl-AMP(1-) | intracellular | 2.7.7.63 | TVNIR_1885 | -
lipoyl-[acp]:protein N6-lipoyltransferase | holo-[acyl-carrier protein] + a [lipoyl-carrier protein] N6-lipoyl-L-lysine ⇌ Lipoyl-[acp] + apoprotein | intracellular | 2.3.1.181 | TVNIR_2197 | -
octanoyl-[acp]:sulfur sulfurtransferase | 2 5'-deoxyadenosine + 2 L-methionine zwitterion + Lipoyl-[acp] ⇌ 2 S-adenosyl-L-methionine + 2 a sulfur acceptor + octanoyl-[acyl-carrier protein] | intracellular | 2.8.1.8 | TVNIR_2196 | -
protein N6-(octanoyl)lysine:sulfur sulfurtransferase | 2 5'-deoxyadenosine + 2 L-methionine zwitterion + a [lipoyl-carrier protein] N6-lipoyl-L-lysine ⇌ 2 S-adenosyl-L-methionine + Protein N6-(octanoyl)lysine + 2 a sulfur acceptor | intracellular | 2.8.1.8 | TVNIR_2196 | -
octanoyl-[acp]:protein N6-octanoyltransferase | apoprotein + octanoyl-[acyl-carrier protein] ⇌ Protein N6-(octanoyl)lysine + holo-[acyl-carrier protein] | intracellular | 2.3.1.181 | TVNIR_2197 | -

Genes: TVNIR_2196, TVNIR_2197, TVNIR_1885

Subsystem: Lipoic acid metabolism